A KEGG organism pathway
Organism: Metapseudomonas resinovorans (Prokaryotes > Bacteria > other Gammaproteobacteria > Metapseudomonas) (part 10 of 10)
Projected from a reference pathway through KEGG orthologs, so not all of it need apply to this organism.

Further reactions
* Nicotinamide D-ribonucleotide <=> Nicotinate D-ribonucleotide. Nicotinamide D-ribonucleotide + H2O <=> Nicotinate D-ribonucleotide + Ammonia (R02322, EC 3.5.1.42). Catalysed by nicotinamide-nucleotide amidase: PCA10_44990.
* Deoxyuridine <=> dUMP. dUMP + H2O <=> Deoxyuridine + Orthophosphate (R02102, EC 3.1.3.5). Catalysed by 5'-nucleotidase: PCA10_32920; 5'/3'-nucleotidase: PCA10_12300, surE.
* (R)-S-Lactoylglutathione <=> Methylglyoxal. (R)-S-Lactoylglutathione <=> Glutathione + Methylglyoxal (R02530, EC 4.4.1.5). Catalysed by lactoylglutathione lyase: gloA (PCA10_43160).
* beta-D-Fructose 6-phosphate <=> alpha-D-Glucose 6-phosphate. alpha-D-Glucose 6-phosphate <=> beta-D-Fructose 6-phosphate (R02740, EC 5.3.1.9). Catalysed by glucose-6-phosphate isomerase: pgi.
* 3-Oxoacyl-[acyl-carrier protein] <=> (3R)-3-Hydroxyacyl-[acyl-carrier protein]. (3R)-3-Hydroxyacyl-[acyl-carrier protein] + NADP+ <=> 3-Oxoacyl-[acyl-carrier protein] + NADPH + H+ (R02767, EC 1.1.1.100). Catalysed by 3-oxoacyl-[acyl-carrier protein] reductase: PCA10_13750, PCA10_14780, PCA10_16960, PCA10_26310, PCA10_27850, PCA10_28490, PCA10_29630, PCA10_32190, PCA10_35180, fabG, PCA10_38600, PCA10_47030, PCA10_50550.
* (3R)-3-Hydroxyacyl-[acyl-carrier protein] <=> trans-2,3-Dehydroacyl-[acyl-carrier protein]. (3R)-3-Hydroxyacyl-[acyl-carrier protein] <=> trans-2,3-Dehydroacyl-[acyl-carrier protein] + H2O (R10208, EC 4.2.1.59). Catalysed by 3-hydroxyacyl-[acyl-carrier protein] dehydratase / trans-2-decenoyl-[acyl-carrier protein] isomerase: fabA; 3-hydroxyacyl-[acyl-carrier-protein] dehydratase: fabZ.
* UDP-N-acetylmuramoyl-L-alanine <=> UDP-N-acetylmuramoyl-L-alanyl-D-glutamate. ATP + UDP-N-acetylmuramoyl-L-alanine + D-Glutamate <=> ADP + Orthophosphate + UDP-N-acetylmuramoyl-L-alanyl-D-glutamate (R02783, EC 6.3.2.9). Catalysed by UDP-N-acetylmuramoylalanine--D-glutamate ligase: murD (PCA10_10760).
* UDP-N-acetylmuramoyl-L-alanyl-gamma-D-glutamyl-L-lysine <=> UDPMurNAc(oyl-L-Ala-D-gamma-Glu-L-Lys-D-Ala-D-Ala). ATP + UDP-N-acetylmuramoyl-L-alanyl-gamma-D-glutamyl-L-lysine + D-Alanyl-D-alanine <=> ADP + Orthophosphate + UDPMurNAc(oyl-L-Ala-D-gamma-Glu-L-Lys-D-Ala-D-Ala) (R04573, EC 6.3.2.10). Catalysed by UDP-N-acetylmuramoyl-tripeptide--D-alanyl-D-alanine ligase: murF.
* UDPMurNAc(oyl-L-Ala-D-gamma-Glu-L-Lys-D-Ala-D-Ala) <=> MurAc(oyl-L-Ala-D-gamma-Glu-L-Lys-D-Ala-D-Ala)-diphospho-undecaprenol. UDPMurNAc(oyl-L-Ala-D-gamma-Glu-L-Lys-D-Ala-D-Ala) + di-trans,poly-cis-Undecaprenyl phosphate <=> UMP + MurAc(oyl-L-Ala-D-gamma-Glu-L-Lys-D-Ala-D-Ala)-diphospho-undecaprenol (R05629, EC 2.7.8.13). Catalysed by phospho-N-acetylmuramoyl-pentapeptide-transferase: mraY.
* MurAc(oyl-L-Ala-D-gamma-Glu-L-Lys-D-Ala-D-Ala)-diphospho-undecaprenol <=> Undecaprenyl-diphospho-N-acetylmuramoyl-(N-acetylglucosamine)-L-alanyl-gamma-D-glutamyl-L-lysyl-D-alanyl-D-alanine. MurAc(oyl-L-Ala-D-gamma-Glu-L-Lys-D-Ala-D-Ala)-diphospho-undecaprenol + UDP-N-acetyl-alpha-D-glucosamine <=> Undecaprenyl-diphospho-N-acetylmuramoyl-(N-acetylglucosamine)-L-alanyl-gamma-D-glutamyl-L-lysyl-D-alanyl-D-alanine + UDP (R05662, EC 2.4.1.227). Catalysed by UDP-N-acetylglucosamine--N-acetylmuramyl-(pentapeptide) pyrophosphoryl-undecaprenol N-acetylglucosamine transferase: murG.
* XTP <=> Xanthosine 5'-phosphate. XTP + H2O <=> Xanthosine 5'-phosphate + Diphosphate (R02720, EC 3.6.1.66). Catalysed by XTP/dITP diphosphohydrolase: rdgB.
* 5-Hydroxyindoleacetaldehyde <=> Serotonin. Serotonin + H2O + Oxygen <=> 5-Hydroxyindoleacetaldehyde + Ammonia + Hydrogen peroxide (R02908, EC 1.4.3.4). Catalysed by monoamine oxidase: PCA10_03520, PCA10_53260.
* Pantetheine <=> Pantetheine 4'-phosphate. ATP + Pantetheine <=> ADP + Pantetheine 4'-phosphate (R02971, EC 2.7.1.33). Catalysed by type III pantothenate kinase: coaX.
* UDP-N-acetylmuramoyl-L-alanine <=> UDP-N-acetylmuramate. ATP + UDP-N-acetylmuramate + L-Alanine <=> ADP + Orthophosphate + UDP-N-acetylmuramoyl-L-alanine (R03193, EC 6.3.2.8). Catalysed by UDP-N-acetylmuramate--alanine ligase: murC (PCA10_10790).
* O-Acetyl-L-homoserine <=> L-Cystathionine. O-Acetyl-L-homoserine + L-Cysteine <=> L-Cystathionine + Acetate (R03217, EC 2.5.1.48). Catalysed by cystathionine gamma-synthase: mdeA.
* 4-Trimethylammoniobutanal <=> 4-Trimethylammoniobutanoate. 4-Trimethylammoniobutanal + NAD+ + H2O <=> 4-Trimethylammoniobutanoate + NADH + H+ (R03283, EC 1.2.1.3). Catalysed by aldehyde dehydrogenase (NAD+): PCA10_28180, PCA10_31810, PCA10_34410.
* 2-Carboxy-2,5-dihydro-5-oxofuran-2-acetate <=> 3-Carboxy-cis,cis-muconate (R03307, EC 5.5.1.2). Catalysed by 3-carboxy-cis,cis-muconate cycloisomerase: pcaB (PCA10_26040).
* 3-Carboxy-cis,cis-muconate <=> 3,4-Dihydroxybenzoate. 3,4-Dihydroxybenzoate + Oxygen <=> 3-Carboxy-cis,cis-muconate (R01631, EC 1.13.11.3). Catalysed by protocatechuate 3,4-dioxygenase, alpha subunit: pcaG (PCA10_31010); protocatechuate 3,4-dioxygenase, beta subunit: pcaH (PCA10_31020).
* 2-Carboxy-2,5-dihydro-5-oxofuran-2-acetate <=> 2-Oxo-2,3-dihydrofuran-5-acetate. 2-Carboxy-2,5-dihydro-5-oxofuran-2-acetate <=> 2-Oxo-2,3-dihydrofuran-5-acetate + CO2 (R03470, EC 4.1.1.44). Catalysed by 4-carboxymuconolactone decarboxylase: PCA10_10050, PCA10_14150, PCA10_15130, pcaC (PCA10_26060).
* 3'-AMP <=> Adenosine. 3'-AMP + H2O <=> Adenosine + Orthophosphate (R01562, EC 3.1.3.6). Catalysed by 5'/3'-nucleotidase: PCA10_12300, surE.
* 3'-UMP <=> Uridine. 3'-UMP + H2O <=> Uridine + Orthophosphate (R01877, EC 3.1.3.6). Catalysed by 5'/3'-nucleotidase: PCA10_12300, surE.
* Carbamate <=> Carbamoyl phosphate. ATP + Carbamate <=> ADP + Carbamoyl phosphate (R01395, EC 2.7.2.2, 6.3.5.5). Catalysed by carbamate kinase: arcC; carbamoyl-phosphate synthase large subunit: carB; carbamoyl-phosphate synthase small subunit: carA.
* Hydrogen selenide <=> Selenophosphoric acid. ATP + Hydrogen selenide + H2O <=> AMP + Selenophosphoric acid + Orthophosphate (R03595, EC 2.7.9.3). Catalysed by selenide, water dikinase: selD (PCA10_17120).
* Selenophosphoric acid <=> L-Selenocysteinyl-tRNA(Sec). L-Seryl-tRNA(Sec) + Selenophosphoric acid <=> L-Selenocysteinyl-tRNA(Sec) + Orthophosphate (R08219, EC 2.9.1.1). Catalysed by L-seryl-tRNA(Ser) seleniumtransferase: selA (PCA10_50680).
* Glutaminyl-tRNA <=> L-Glutamine. ATP + L-Glutamine + tRNA(Gln) <=> AMP + Diphosphate + Glutaminyl-tRNA (R03652, EC 6.1.1.18). Catalysed by glutaminyl-tRNA synthetase: glnS (PCA10_36900).
* Aminoacetone <=> Methylglyoxal. Aminoacetone + H2O + Oxygen <=> Methylglyoxal + Ammonia + Hydrogen peroxide (R02529, EC 1.4.3.4). Catalysed by monoamine oxidase: PCA10_03520, PCA10_53260.
* Phylloquinone <=> Phylloquinol. Phylloquinone + NADH + H+ <=> Phylloquinol + NAD+ (R03816, EC 1.6.5.2). Catalysed by NAD(P)H dehydrogenase (quinone): PCA10_13220, PCA10_17740, PCA10_23480, PCA10_26850, PCA10_40330; NAD(P)H dehydrogenase (quinone): wrbA.
* Glutaminyl-tRNA <=> L-Glutamyl-tRNA(Gln). Glutaminyl-tRNA + L-Glutamate + Orthophosphate + ADP <=> L-Glutamyl-tRNA(Gln) + L-Glutamine + ATP + H2O (R03905, EC 6.3.5.7). Catalysed by aspartyl-tRNA(Asn)/glutamyl-tRNA(Gln) amidotransferase subunit A: gatA (PCA10_10080); aspartyl-tRNA(Asn)/glutamyl-tRNA(Gln) amidotransferase subunit B: gatB (PCA10_10070); aspartyl-tRNA(Asn)/glutamyl-tRNA(Gln) amidotransferase subunit C: gatC (PCA10_10090).
* 3'-CMP <=> Cytidine. 3'-CMP + H2O <=> Cytidine + Orthophosphate (R02370, EC 3.1.3.6). Catalysed by 5'/3'-nucleotidase: PCA10_12300, surE.
* Chloranil <=> Tetrachlorohydroquinone. Tetrachlorohydroquinone + NAD+ <=> Chloranil + NADH + H+ (R11585, EC 1.1.1.404). Catalysed by tetrachlorobenzoquinone reductase: PCA10_15680.
* 2-Hydroxyglutarate <=> 2-Hydroxyglutaryl-CoA. Acetyl-CoA + 2-Hydroxyglutarate <=> Acetate + 2-Hydroxyglutaryl-CoA (R04000, EC 2.8.3.12). Catalysed by glutaconate CoA-transferase, subunit A: catI (PCA10_26010); glutaconate CoA-transferase, subunit B: PCA10_13400, catJ (PCA10_26020).
* 3-Hydroxyisovaleryl-CoA <=> 3-Methylcrotonyl-CoA. 3-Hydroxyisovaleryl-CoA <=> 3-Methylcrotonyl-CoA + H2O (R04137, EC 4.2.1.17). Catalysed by enoyl-CoA hydratase: PCA10_32400, paaF; 3-hydroxyacyl-CoA dehydrogenase / enoyl-CoA hydratase / 3-hydroxybutyryl-CoA epimerase: fadB; 3-hydroxyacyl-CoA dehydrogenase / enoyl-CoA hydratase / 3-hydroxybutyryl-CoA epimerase / enoyl-CoA isomerase: fadB.
* 2-Aminoethylphosphonate <=> Phosphonoacetaldehyde. 2-Aminoethylphosphonate + Pyruvate <=> Phosphonoacetaldehyde + L-Alanine (R04152, EC 2.6.1.37). Catalysed by 2-aminoethylphosphonate-pyruvate transaminase: phnW (PCA10_07760).
* (2S,3S)-3-Hydroxy-2-methylbutanoyl-CoA <=> 2-Methylacetoacetyl-CoA. (2S,3S)-3-Hydroxy-2-methylbutanoyl-CoA + NAD+ <=> 2-Methylacetoacetyl-CoA + NADH + H+ (R04203, EC 1.1.1.35). Catalysed by 3-hydroxyacyl-CoA dehydrogenase / enoyl-CoA hydratase / 3-hydroxybutyryl-CoA epimerase: fadB; 3-hydroxyacyl-CoA dehydrogenase / enoyl-CoA hydratase / 3-hydroxybutyryl-CoA epimerase / enoyl-CoA isomerase: fadB.
* (2S,3S)-3-Hydroxy-2-methylbutanoyl-CoA <=> 2-Methylbut-2-enoyl-CoA. (2S,3S)-3-Hydroxy-2-methylbutanoyl-CoA <=> 2-Methylbut-2-enoyl-CoA + H2O (R04204, EC 4.2.1.17). Catalysed by enoyl-CoA hydratase: PCA10_32400, paaF; 3-hydroxyacyl-CoA dehydrogenase / enoyl-CoA hydratase / 3-hydroxybutyryl-CoA epimerase: fadB; 3-hydroxyacyl-CoA dehydrogenase / enoyl-CoA hydratase / 3-hydroxybutyryl-CoA epimerase / enoyl-CoA isomerase: fadB.
* 2-Methylbut-2-enoyl-CoA <=> (S)-2-Methylbutanoyl-CoA. (S)-2-Methylbutanoyl-CoA + Acceptor <=> 2-Methylbut-2-enoyl-CoA + Reduced acceptor (R03172, EC 1.3.8.1, 1.3.8.7). Catalysed by butyryl-CoA dehydrogenase: PCA10_32410; acyl-CoA dehydrogenase: PCA10_19550, PCA10_27820, PCA10_28040, PCA10_29480, PCA10_32380, PCA10_40370.
* Phenylpropanoate <=> cis-3-(Carboxy-ethyl)-3,5-cyclo-hexadiene-1,2-diol. Phenylpropanoate + Oxygen + NADH + H+ <=> cis-3-(Carboxy-ethyl)-3,5-cyclo-hexadiene-1,2-diol + NAD+ (R06782, EC 1.14.12.19). Catalysed by 3-phenylpropionate/trans-cinnamate dioxygenase ferredoxin reductase component: PCA10_27680, PCA10_49640; 3-phenylpropionate/trans-cinnamate dioxygenase ferredoxin component: PCA10_24020.
* 5-Hydroxyindoleacetaldehyde <=> 5-Hydroxyindoleacetate. 5-Hydroxyindoleacetaldehyde + NAD+ + H2O <=> 5-Hydroxyindoleacetate + H+ + NADH (R04903, EC 1.2.1.3). Catalysed by aldehyde dehydrogenase (NAD+): PCA10_28180, PCA10_31810, PCA10_34410.
* 5-Hydroxykynurenamine <=> 4,6-Dihydroxyquinoline. 5-Hydroxykynurenamine + H2O + Oxygen <=> 4,6-Dihydroxyquinoline + Ammonia + Hydrogen peroxide + H2O (R04908, EC 1.4.3.4). Catalysed by monoamine oxidase: PCA10_03520, PCA10_53260.
* Se-Methyl-L-selenocysteine <=> Methaneselenol. Se-Methyl-L-selenocysteine + H2O <=> Pyruvate + Ammonia + Methaneselenol (R09366, EC 4.4.1.1). Catalysed by cystathionine gamma-lyase: PCA10_03020.
* L-Selenocysteine <=> L-Selenocystathionine. O-Phosphorylhomoserine + L-Selenocysteine <=> L-Selenocystathionine + Orthophosphate (R04944, EC 2.5.1.48). Catalysed by cystathionine gamma-synthase: mdeA.
* L-Selenocystathionine <=> Selenohomocysteine. L-Selenocystathionine + H2O <=> Selenohomocysteine + Ammonia + Pyruvate (R04941, EC 4.4.1.13). Catalysed by cysteine-S-conjugate beta-lyase: metC.
* Selenohomocysteine <=> L-Selenomethionine. Selenohomocysteine + 5-Methyltetrahydropteroyltri-L-glutamate <=> L-Selenomethionine + Tetrahydropteroyltri-L-glutamate (R09365, EC 2.1.1.13, 2.1.1.14). Catalysed by 5-methyltetrahydrofolate--homocysteine methyltransferase: metH; 5-methyltetrahydropteroyltriglutamate--homocysteine methyltransferase: metE.
* L-Selenomethionine <=> Methaneselenol. L-Selenomethionine + H2O <=> Methaneselenol + Ammonia + 2-Oxobutanoate (R04770, EC 4.4.1.1). Catalysed by cystathionine gamma-lyase: PCA10_03020.
* L-Selenomethionine <=> Selenomethionyl-tRNA(Met). ATP + L-Selenomethionine + tRNA(Met) <=> AMP + Diphosphate + Selenomethionyl-tRNA(Met) (R04773, EC 6.1.1.10). Catalysed by methionyl-tRNA synthetase: metG (PCA10_15780).
* L-Selenocysteine <=> L-Selenocystathionine. O-Succinyl-L-homoserine + L-Selenocysteine <=> L-Selenocystathionine + Succinate (R04946, EC 2.5.1.48). Catalysed by cystathionine gamma-synthase: mdeA.
* Guanosine 3'-phosphate <=> Guanosine. Guanosine 3'-phosphate + H2O <=> Guanosine + Orthophosphate (R02148, EC 3.1.3.6). Catalysed by 5'/3'-nucleotidase: PCA10_12300, surE.
* Ethanol <=> Acetaldehyde. Ethanol + 2 Ferricytochrome c <=> 2 Ferrocytochrome c + Acetaldehyde + 2 H+ (R05198, EC 1.1.2.8). Catalysed by alcohol dehydrogenase (cytochrome c): pedH (PCA10_31340), pedE (PCA10_31390).
* trans-3-Chloroacrylic acid <=> trans-3-Chloroallyl aldehyde. trans-3-Chloroallyl aldehyde + H2O <=> trans-3-Chloroacrylic acid + 2 H+ (R05237, EC 1.2.1.3). Catalysed by aldehyde dehydrogenase (NAD+): PCA10_28180, PCA10_31810, PCA10_34410.
* trans-3-Chloroallyl aldehyde <=> trans-3-Chloro-2-propene-1-ol. trans-3-Chloro-2-propene-1-ol + NAD+ <=> trans-3-Chloroallyl aldehyde + NADH + H+ (R05233, EC 1.1.1.1). Catalysed by S-(hydroxymethyl)glutathione dehydrogenase / alcohol dehydrogenase: adhC; alcohol dehydrogenase, propanol-preferring: adhP.
* cis-3-Chloroacrylic acid <=> cis-3-Chloroallyl aldehyde. cis-3-Chloroallyl aldehyde + H2O <=> cis-3-Chloroacrylic acid + 2 H+ (R05238, EC 1.2.1.3). Catalysed by aldehyde dehydrogenase (NAD+): PCA10_28180, PCA10_31810, PCA10_34410.
* cis-3-Chloroallyl aldehyde <=> cis-3-Chloro-2-propene-1-ol. cis-3-Chloro-2-propene-1-ol + NAD+ <=> cis-3-Chloroallyl aldehyde + NADH + H+ (R05234, EC 1.1.1.1). Catalysed by S-(hydroxymethyl)glutathione dehydrogenase / alcohol dehydrogenase: adhC; alcohol dehydrogenase, propanol-preferring: adhP.
* Chloroacetic acid <=> Chloroacetaldehyde. Chloroacetaldehyde + NAD+ + H2O <=> Chloroacetic acid + NADH + H+ (R05286, EC 1.2.1.3). Catalysed by aldehyde dehydrogenase (NAD+): PCA10_28180, PCA10_31810, PCA10_34410.
* Chloroacetaldehyde <=> 2-Chloroethanol. 2-Chloroethanol + 2 Ferricytochrome c <=> Chloroacetaldehyde + 2 Ferrocytochrome c + 2 H+ (R05285, EC 1.1.2.8). Catalysed by alcohol dehydrogenase (cytochrome c): pedH, pedE.
* 2-Chloromaleylacetate <=> 2-Maleylacetate. 2-Chloromaleylacetate + NADH <=> 2-Maleylacetate + NAD+ + Cl- (R05355, EC 1.3.1.32). Catalysed by maleylacetate reductase: macA.
* cis-2-Chloro-4-carboxymethylenebut-2-en-1,4-olide <=> 2-Chloromaleylacetate. cis-2-Chloro-4-carboxymethylenebut-2-en-1,4-olide + H2O <=> 2-Chloromaleylacetate (R05511, EC 3.1.1.45). Catalysed by carboxymethylenebutenolidase: PCA10_p0120.
* D-Galactarate <=> 5-Dehydro-4-deoxy-D-glucarate. D-Galactarate <=> 5-Dehydro-4-deoxy-D-glucarate + H2O (R05608, EC 4.2.1.42). Catalysed by galactarate dehydratase: garD (PCA10_06350).
* Cobalt-precorrin 3 <=> Cobalt-precorrin 4. Cobalt-precorrin 3 + S-Adenosyl-L-methionine <=> Cobalt-precorrin 4 + S-Adenosyl-L-homocysteine (R05809, EC 2.1.1.131). Catalysed by cobalt-precorrin 5A hydrolase / cobalt-factor III methyltransferase / precorrin-3B C17-methyltransferase: cobJ.
* L-Allothreonine <=> Glycine. L-Allothreonine <=> Glycine + Acetaldehyde (R06171, EC 4.1.2.48). Catalysed by threonine aldolase: ltaE, PCA10_42350.
* 2-Fluorobenzoate <=> 2-Fluorocyclohexadiene-cis,cis-1,2-diol-1-carboxylate. 2-Fluorobenzoate + NADH + H+ + Oxygen <=> 2-Fluorocyclohexadiene-cis,cis-1,2-diol-1-carboxylate + NAD+ (R08100, EC 1.14.12.10). Catalysed by benzoate/toluate 1,2-dioxygenase subunit alpha: benA; benzoate/toluate 1,2-dioxygenase subunit beta: benB; benzoate/toluate 1,2-dioxygenase reductase component: benC.
* 3-Fluorobenzoate <=> 5-Fluorocyclohexadiene-cis,cis-1,2-diol-1-carboxylate. 3-Fluorobenzoate + NADH + H+ + Oxygen <=> 5-Fluorocyclohexadiene-cis,cis-1,2-diol-1-carboxylate + NAD+ (R08109, EC 1.14.12.10). Catalysed by benzoate/toluate 1,2-dioxygenase subunit alpha: benA; benzoate/toluate 1,2-dioxygenase subunit beta: benB; benzoate/toluate 1,2-dioxygenase reductase component: benC.
* 5-Fluorocyclohexadiene-cis,cis-1,2-diol-1-carboxylate <=> 4-Fluorocatechol. 5-Fluorocyclohexadiene-cis,cis-1,2-diol-1-carboxylate + NAD+ <=> 4-Fluorocatechol + NADH + CO2 + H+ (R08112, EC 1.3.1.25). Catalysed by dihydroxycyclohexadiene carboxylate dehydrogenase: benD.
* 4-Fluorocatechol <=> 3-Fluoro-cis,cis-muconate. 4-Fluorocatechol + Oxygen <=> 3-Fluoro-cis,cis-muconate (R08115, EC 1.13.11.1). Catalysed by catechol 1,2-dioxygenase: catA, PCA10_17920.
* 3-Fluoro-cis,cis-muconate <=> 4-Fluoromuconolactone (R08116, EC 5.5.1.1). Catalysed by muconate cycloisomerase: catB.
* 4-Fluoromuconolactone <=> 2-Maleylacetate. 4-Fluoromuconolactone + H2O <=> 2-Maleylacetate + Hydrofluoric acid (R08121, EC 3.1.1.45). Catalysed by carboxymethylenebutenolidase: PCA10_p0120.
* 4-Fluorobenzoate <=> 4-Fluorocyclohexadiene-cis,cis-1,2-diol-1-carboxylate. 4-Fluorobenzoate + NADH + H+ + Oxygen <=> 4-Fluorocyclohexadiene-cis,cis-1,2-diol-1-carboxylate + NAD+ (R08110, EC 1.14.12.10). Catalysed by benzoate/toluate 1,2-dioxygenase subunit alpha: benA; benzoate/toluate 1,2-dioxygenase subunit beta: benB; benzoate/toluate 1,2-dioxygenase reductase component: benC.
* 4-Fluorocyclohexadiene-cis,cis-1,2-diol-1-carboxylate <=> 4-Fluorocatechol. 4-Fluorocyclohexadiene-cis,cis-1,2-diol-1-carboxylate + NAD+ <=> 4-Fluorocatechol + NADH + CO2 + H+ (R08113, EC 1.3.1.25). Catalysed by dihydroxycyclohexadiene carboxylate dehydrogenase: benD.
* FADH2 <=> FAD. FADH2 + NAD+ <=> FAD + NADH + H+ (R09748, EC 1.5.1.36). Catalysed by flavin-dependent trigonelline monooxygenase, reductase component: PCA10_27140; 4-hydroxyphenylacetate 3-hydroxylase, reductase component: PCA10_16280.
* Reduced riboflavin <=> Riboflavin. Reduced riboflavin + NAD+ <=> Riboflavin + NADH + H+ (R09750, EC 1.5.1.36). Catalysed by 4-hydroxyphenylacetate 3-hydroxylase, reductase component: PCA10_16280.
* Propane-1,2-diol <=> Hydroxyacetone. Propane-1,2-diol + NAD+ <=> Hydroxyacetone + NADH + H+ (R10717, EC 1.1.1.6). Catalysed by glycerol dehydrogenase: PCA10_28340.
* L-Allothreonine <=> L-2-Amino-3-oxobutanoic acid. L-Allothreonine + NADP+ <=> L-2-Amino-3-oxobutanoic acid + NADPH + H+ (R10851, EC 1.1.1.381). Catalysed by 3-hydroxy acid dehydrogenase / malonic semialdehyde reductase: PCA10_51420.
* (S)-2-Aminobutanoate <=> 2-Oxobutanoate. (S)-2-Aminobutanoate + 2-Oxoglutarate <=> 2-Oxobutanoate + L-Glutamate (R10991, EC 2.6.1.42). Catalysed by branched-chain amino acid aminotransferase: ilvE.
* (S)-2-Aminobutanoate <=> gamma-L-Glutamyl-L-2-aminobutyrate. ATP + L-Glutamate + (S)-2-Aminobutanoate <=> ADP + Orthophosphate + gamma-L-Glutamyl-L-2-aminobutyrate (R10993, EC 6.3.2.2). Catalysed by glutamate---cysteine ligase: gshA.
* gamma-L-Glutamyl-L-2-aminobutyrate <=> Ophthalmate. ATP + gamma-L-Glutamyl-L-2-aminobutyrate + Glycine <=> ADP + Orthophosphate + Ophthalmate (R10994, EC 6.3.2.3). Catalysed by glutathione synthase: gshB.
* H. pylori KDO2-lipid IVA <=> Stearoyl-KDO2-lipid IVA. Octadecanoyl-[acyl-carrier protein] + H. pylori KDO2-lipid IVA <=> Stearoyl-KDO2-lipid IVA + Acyl-carrier protein (R12193, EC 2.3.1.-). Catalysed by Kdo2-lipid IVA lauroyltransferase/acyltransferase: PCA10_00130.
* Acyl-[acyl-carrier protein] <=> Acyl phosphate. Acyl-[acyl-carrier protein] + Orthophosphate <=> Acyl phosphate + Acyl-carrier protein (R12240, EC 2.3.1.274). Catalysed by phosphate acyltransferase: plsX (PCA10_37940).
* 2-Aminoethylphosphonate <=> Phosphonoacetaldehyde. 2-Aminoethylphosphonate + Oxygen + H2O <=> Phosphonoacetaldehyde + Ammonia + Hydrogen peroxide (R13389, EC 1.5.3.27). Catalysed by 2-(methylaminoethyl)phosphonate oxidase: PCA10_41750.
* Acyl-[acyl-carrier protein] + Malonyl-[acyl-carrier protein] <=> 3-Oxoacyl-[acyl-carrier protein] + CO2 + Acyl-carrier protein (R02768, EC 2.3.1.179, 2.3.1.41). Catalysed by 3-oxoacyl-[acyl-carrier-protein] synthase I: fabB; 3-oxoacyl-[acyl-carrier-protein] synthase II: fabF.

Other genes on the map
* ccoN2 (PCA10_08900): cbb3-type cytochrome c oxidase subunit CcoN2 [K00404; EC 7.1.1.9]
* ccoN1 (PCA10_38340): cbb3-type cytochrome c oxidase subunit CcoN1 [K00404; EC 7.1.1.9]
* ccoN2 (PCA10_38380): cbb3-type cytochrome c oxidase subunit CcoN2 [K00404; EC 7.1.1.9]
* ccoO1 (PCA10_38350): cbb3-type cytochrome c oxidase subunit CcoO1 [K00405]
* ccoO2 (PCA10_38390): cbb3-type cytochrome c oxidase subunit CcoO2 [K00405]
* ccoP1 (PCA10_38370): cbb3-type cytochrome c oxidase subunit CcoP1 [K00406]
* ccoP2 (PCA10_38410): cbb3-type cytochrome c oxidase subunit CcoP2 [K00406]
* ccoQ2 (PCA10_38360): cbb3-type cytochrome c oxidase subunit CcoQ2 [K00407]
* ccoQ2 (PCA10_38400): cbb3-type cytochrome c oxidase subunit CcoQ2 [K00407]
* petA (PCA10_10590): ubiquinol--cytochrome c reductase iron-sulfur subunit [K00411; EC 7.1.1.8]
* petB (PCA10_10600): ubiquinol--cytochrome c reductase cytochrome b subunit [K00412]
* petC (PCA10_10610): ubiquinol--cytochrome c reductase cytochrome c1 subunit [K00413]
* desA (PCA10_01470): fatty acid desaturase [K00507; EC 1.14.19.1]
* desA (PCA10_07330): fatty acid desaturase [K00507; EC 1.14.19.1]
* ksi (PCA10_13780): steroid delta-isomerase [K01822; EC 5.3.3.1]
* atpB (PCA10_56420): ATP synthase subunit a [K02108]
* atpF (PCA10_56400): ATP synthase subunit b [K02109]
* atpE (PCA10_56410): ATP synthase subunit c [K02110]
* atpA (PCA10_56380): ATP synthase subunit alpha [K02111; EC 7.1.2.2, 7.2.2.1]
* atpD (PCA10_56360): ATP synthase subunit beta [K02112; EC 7.1.2.2, 7.2.2.1]
* atpH (PCA10_56390): ATP synthase subunit delta [K02113]
* atpC (PCA10_56350): ATP synthase subunit epsilon [K02114]
* atpG (PCA10_56370): ATP synthase subunit gamma [K02115]
* coxG (PCA10_00520): cytochrome c oxidase assembly protein [K02258]
* coxA (PCA10_00510): cytochrome c oxidase subunit I [K02274; EC 7.1.1.9]
* coxN (PCA10_26640): cytochrome c oxidase subunit I CoxN [K02274; EC 7.1.1.9]
* coxB (PCA10_00500): cytochrome c oxidase subunit II [K02275; EC 7.1.1.9]
* coxM (PCA10_26630): cytochrome c oxidase subunit II CoxM [K02275; EC 7.1.1.9]
* coxB (PCA10_29530): cytochrome c oxidase subunit II [K02275; EC 7.1.1.9]
* coxC (PCA10_00530): cytochrome c oxidase subunit III [K02276; EC 7.1.1.9]
* coxO (PCA10_26650): cytochrome c oxidase subunit III CoxO [K02276; EC 7.1.1.9]
* coxP (PCA10_26660): cytochrome c oxidase subunit III CoxP [K02276; EC 7.1.1.9]
* coxQ (PCA10_26670): putative cytochrome oxidase subunit IV [K02277; EC 7.1.1.9]
* waaC (PCA10_52360): heptosyltransferase I [K02841; EC 2.4.99.23]
* waaF (PCA10_52370): heptosyltransferase II [K02843; EC 2.4.99.24]
* waaG (PCA10_52350): lipopolysaccharide core biosynthesis alpha-1,3-glucosyltransferase WaaG [K02844; EC 2.4.1.-]
* waaP (PCA10_52340): lipopolysaccharide core sugar kinase WaaP [K02848; EC 2.7.1.235]
* ftsI (PCA10_10720): peptidoglycan synthase FtsI [K03587; EC 3.4.16.4]
* mtgA (PCA10_02720): monofunctional biosynthetic peptidoglycan transglycosylase [K03814; EC 2.4.99.28]
* vanA (PCA10_51390): vanillate O-demethylase oxygenase subunit [K03862; EC 1.14.13.82]
* vanB (PCA10_25610): vanillate O-demethylase reductase subunit [K03863]
* vanB (PCA10_25810): vanillate O-demethylase reductase subunit [K03863]
* vanB (PCA10_51400): vanillate O-demethylase reductase subunit [K03863]
* ndh (PCA10_09520): NADH dehydrogenase [K03885; EC 1.6.5.9]
* PCA10_23830: putative oxidoreductase [K03885; EC 1.6.5.9]
* PCA10_30650: putative oxidoreductase [K03885; EC 1.6.5.9]
* mrcB (PCA10_48680): penicillin-binding protein 1B [K05365; EC 2.4.99.28, 3.4.16.4]
* mrcA (PCA10_52660): penicillin-binding protein 1A [K05366; EC 2.4.99.28, 3.4.16.4]
* pbpC (PCA10_50760): penicillin-binding protein 1C [K05367; EC 2.4.99.28]
* mrdA (PCA10_07970): penicillin-binding protein 2 [K05515; EC 3.4.16.4]
* dacC (PCA10_08010): D-alanyl-D-alanine carboxypeptidase DacC [K07258; EC 3.4.16.4]
* dacB (PCA10_20690): putative D-alanyl-D-alanine carboxypeptidase DacB [K07259; EC 3.4.16.4, 3.4.21.-]
* PCA10_23160: hypothetical protein [K08738]
* PCA10_27660: hypothetical protein [K08738]
* PCA10_29920: cytochrome c [K08738]
* PCA10_32570: hypothetical protein [K08738]
* pvdA (PCA10_22960): L-ornithine N5-oxygenase [K10531; EC 1.14.13.195, 1.14.13.196]
* coxA (PCA10_29540): cytochrome c oxidase subunit I [K15408; EC 7.1.1.9]
* PCA10_26330: hypothetical protein [K19200]
* PCA10_38850: hypothetical protein [K19200]
* pchP (PCA10_17360): phosphorylcholine phosphatase [K21830; EC 3.1.3.75]
* PCA10_51290: putative acyl-CoA desaturase [K22769; EC 1.14.19.-]
* PCA10_51300: putative NADPH oxidoreductase [K22770]
* PCA10_03140: hypothetical protein [K29029; EC 5.3.2.2]

This pathway is Metabolic pathways - Metapseudomonas resinovorans.
KEGG pathway pre01100

Modules complete in this genome
* Valine/isoleucine biosynthesis, pyruvate => valine / 2-oxobutanoate => isoleucine (M00019)
* Serine biosynthesis, glycerate-3P => serine (M00020)
* Cysteine biosynthesis, serine => cysteine (M00021)
* Shikimate pathway, phosphoenolpyruvate + erythrose-4P => chorismate (M00022)
* Tryptophan biosynthesis, chorismate => tryptophan (M00023)
* Phenylalanine biosynthesis, chorismate => phenylpyruvate => phenylalanine (M00024)
* Riboflavin biosynthesis, plants and bacteria, GTP => riboflavin/FMN/FAD (M00125)
* Histidine biosynthesis, PRPP => histidine (M00026)
* Ornithine biosynthesis, glutamate => ornithine (M00028)
* De novo purine biosynthesis, PRPP + glutamine => IMP (M00048)
* Adenine ribonucleotide biosynthesis, IMP => ADP,ATP (M00049)
* Guanine ribonucleotide biosynthesis, IMP => GDP,GTP (M00050)
* Pyrimidine ribonucleotide biosynthesis, UMP => UDP/UTP,CDP/CTP (M00052)
* Cytochrome c oxidase, cbb3-type (M00156)
* Deoxyribonucleotide biosynthesis, ADP/GDP/CDP/UDP => dATP/dGTP/dCTP/dUTP (M00053)
* Methionine salvage pathway (M00034)
* Leucine degradation, leucine => acetoacetate + acetyl-CoA (M00036)
* Tyrosine biosynthesis, chorismate => arogenate => tyrosine (M00040)
* beta-Oxidation, acyl-CoA synthesis (M00086)
* Polyamine biosynthesis, arginine => agmatine => putrescine => spermidine (M00133)
* CMP-KDO biosynthesis, ribulose-5P => CMP-KDO (M00063)
* ADP-LDmanHep biosynthesis, sedoheptulose-7P => ADP-LDmanHep (M00064)
* Cysteine biosynthesis, homocysteine + serine => cysteine (M00338)
* Tyrosine degradation, tyrosine => homogentisate (M00044)
* Histidine degradation, histidine => N-formiminoglutamate => glutamate (M00045)
* NADH:quinone oxidoreductase, prokaryotes (M00144)
* Succinate dehydrogenase, prokaryotes (M00149)
* Citrate cycle, first carbon oxidation, oxaloacetate => 2-oxoglutarate (M00010)
* Citrate cycle, second carbon oxidation, 2-oxoglutarate => oxaloacetate (M00011)
* Glyoxylate cycle (M00012)
* Glycolysis, core module involving three-carbon compounds (M00002)
* Gluconeogenesis, oxaloacetate => fructose-6P (M00003)
* PRPP biosynthesis, ribose-5P => PRPP (M00005)
* NAD biosynthesis, aspartate => quinolinate => NAD (M00115)
* Ubiquinone biosynthesis, prokaryotes, chorismate (+ polyprenyl-PP) => ubiquinol (M00117)
* Glutathione biosynthesis, glutamate => glutathione (M00118)
* Pantothenate biosynthesis, valine/L-aspartate => pantothenate (M00119)
* Pentose phosphate pathway, non-oxidative phase, fructose-6P => ribose-5P (M00007)
* Entner-Doudoroff pathway, glucose-6P => glyceraldehyde-3P + pyruvate (M00008)
* Citrate cycle (TCA cycle, Krebs cycle) (M00009)
* Proline biosynthesis, glutamate => proline (M00015)
* Lysine biosynthesis, succinyl-DAP pathway, aspartate => lysine (M00016)
* Methionine biosynthesis, aspartate => homoserine => methionine (M00017)
* Threonine biosynthesis, aspartate => homoserine => threonine (M00018)
* Coenzyme A biosynthesis, pantothenate => CoA (M00120)
* Heme biosynthesis, plants and bacteria, glutamate => heme (M00121)
* Cobalamin biosynthesis, cobyrinate a,c-diamide => cobalamin (M00122)
* Biotin biosynthesis, pimeloyl-ACP/CoA => biotin (M00123)
* Pyridoxal phosphate biosynthesis, erythrose-4P => pyridoxal-P (M00124)
* Assimilatory sulfate reduction, sulfate => H2S (M00176)
* Homoprotocatechuate degradation, homoprotocatechuate => 2-oxohept-3-enedioate (M00533)
* Carbazole degradation, carbazole => 2-oxopent-4-enoate + anthranilate (M00544)
* Cytochrome bc1 complex respiratory unit (M00151)
* Cytochrome c oxidase, prokaryotes (M00155)
* Benzene degradation, benzene => catechol (M00548)
* Betaine biosynthesis, choline => betaine (M00555)
* Glycine cleavage system (M00621)
* Benzoate degradation, benzoate => catechol / methylbenzoate => methylcatechol (M00551)
* Anthranilate degradation, anthranilate => catechol (M00637)
* Catechol ortho-cleavage, catechol => 3-oxoadipate (M00568)
* Isoleucine biosynthesis, threonine => 2-oxobutanoate => isoleucine (M00570)
* Pimeloyl-ACP biosynthesis, BioC-BioH pathway, malonyl-ACP => pimeloyl-ACP (M00572)
* F-type ATPase, prokaryotes and chloroplasts (M00157)
* Phosphate acetyltransferase-acetate kinase pathway, acetyl-CoA => acetate (M00579)
* Leucine biosynthesis, 2-oxoisovalerate => 2-oxoisocaproate (M00432)
* Fatty acid biosynthesis, initiation (M00082)
* Fatty acid biosynthesis, elongation (M00083)
* CAM (Crassulacean acid metabolism), dark (M00168)
* Pyruvate oxidation, pyruvate => acetyl-CoA (M00307)
* beta-Oxidation (M00087)
* Phosphatidylethanolamine (PE) biosynthesis, PA => PS => PE (M00093)
* Arginine biosynthesis, ornithine => arginine (M00844)
* Siroheme biosynthesis, glutamyl-tRNA => siroheme (M00846)
* dTDP-L-Rha biosynthesis, Glc-1P => dTDP-L-Rha (M00793)
* Arginine succinyltransferase pathway, arginine => glutamate (M00879)
* Lipoic acid biosynthesis, plants and bacteria, octanoyl-ACP => dihydrolipoyl-E2/H (M00881)
* Molybdenum cofactor biosynthesis, GTP => molybdenum cofactor (M00880)
* Pyrimidine deoxyribonucleotide biosynthesis, UDP => dTTP (M00938)
* Betaine degradation, bacteria, betaine => pyruvate (M00975)
* D-Arginine racemization, D-arginine => L-arginine (M00947)
* Proline degradation, proline => glutamate (M00970)
* Lysine degradation, bacteria, L-lysine => glutarate => succinate/acetyl-CoA (M00957)
* Guanine ribonucleotide degradation, GMP => Urate (M00959)
* UDP-GlcNAc biosynthesis, prokaryotes, Fru-6P => UDP-GlcNAc (M00909)
* Adenine ribonucleotide degradation, AMP => Urate (M00958)
* UDP-MurNAc biosynthesis, Fru-6P => UDP-MurNAc (M00995)
* PreQ1 biosynthesis, GTP => 7-Aminomethyl-7-deazaguanine (M00988)
* UDP-MurNAc biosynthesis, anhMurNAc => UDP-MurNAc (M00996)
* Methylcitrate cycle (M00982)
* GDP-Man biosynthesis, Fru-6P => GDP-Man (M01000)
